One subsystem of E. coli iJR904 (bioasp/meneco-pp), a genome-scale metabolic model of an organism or community that the file does not name: 48 reactions.
The model file names no subsystems; reactions are grouped by the subsystem or pathway that their identifiers have in BiGG, VMH, KEGG or MetaCyc, so a group may be only a fragment of its pathway.

reaction | equation | compartment | EC | gene rule | PMID
Cold lipid A transport via vector (periplasm to extracellular) | Cold adapted KDO(2)-lipid (A) [periplasm] => Cold adapted KDO(2)-lipid (A) [extraorganism] | several | - | - | -
Core oligosaccharide lipid A transport via ABC system (periplasm) | ATP C10H12N5O13P3 [cytosol] + Core oligosaccharide lipid A [cytosol] + H2O [cytosol] => ADP C10H12N5O10P2 [cytosol] + H+ [cytosol] + Core oligosaccharide lipid A [periplasm] + Phosphate [cytosol] | several | - | - | -
LA4NTpp | Core oligosaccharide lipid A + Undecaprenyl phosphate-4-amino-4-deoxy-L-arabinose => 4-Amino-4-deoxy-L-arabinose modified core oligosaccharide lipid A + Undecaprenyl phosphate | periplasm | - | - | -
Arabinose modified core oligosaccharide lipid A transport via vector (periplasm to extracellular) | 4-Amino-4-deoxy-L-arabinose modified core oligosaccharide lipid A [periplasm] => 4-Amino-4-deoxy-L-arabinose modified core oligosaccharide lipid A [extraorganism] | several | - | - | -
Undecaprenyl phosphate transport (cytoplasm to periplasm) | Undecaprenyl phosphate [periplasm] => Undecaprenyl phosphate [cytosol] | several | - | - | -
Undecaprenyl phosphate-L-Ara4FN transferase | Undecaprenyl phosphate + Uridine 5''-diphospho-{beta}-4-deoxy-4-formamido-L-arabinose => Undecaprenyl phosphate-4-amino-4-formyl-L-arabinose + UDP C9H11N2O12P2 | cytosol | - | - | -
Undecaprenyl phosphate-L-Ara4FN formylase | H2O + Undecaprenyl phosphate-4-amino-4-formyl-L-arabinose => Undecaprenyl phosphate-4-amino-4-deoxy-L-arabinose + Formate | cytosol | - | - | -
Transport (cytoplasm to periplasm) | Undecaprenyl phosphate-4-amino-4-deoxy-L-arabinose [cytosol] => Undecaprenyl phosphate-4-amino-4-deoxy-L-arabinose [periplasm] | several | - | - | -
O16 anitgen (x4) ligase (periplasm) | Core oligosaccharide lipid A + (O16 antigen)x4 undecaprenyl diphosphate => Undecaprenyl diphosphate + (O16 antigen)x4 core oligosaccharide lipid A + H+ | periplasm | - | - | -
O16 antigen (x4) core oligosaccharide lipid A transport (periplasm to extracellular) | (O16 antigen)x4 core oligosaccharide lipid A [periplasm] => (O16 antigen)x4 core oligosaccharide lipid A [extraorganism] | several | - | - | -
Enterobacterial common antigen transferase (flippase, cytoplasm to periplasm) | Undecaprenyl-diphospho N-acetylglucosamine-N-acetylmannosaminuronate-N-acetamido-4,6-dideoxy-D-galactose [cytosol] => Undecaprenyl-diphospho N-acetylglucosamine-N-acetylmannosaminuronate-N-acetamido-4,6-dideoxy-D-galactose [periplasm] | several | - | - | -
Enterobacterial common antigen polymerase (periplasm) | 2 Undecaprenyl-diphospho N-acetylglucosamine-N-acetylmannosaminuronate-N-acetamido-4,6-dideoxy-D-galactose => Undecaprenyl diphosphate + H+ + (enterobacterial common antigen)x2 undecaprenyl-diphosphate | periplasm | - | - | -
Enterobacterial common antigen polymerase (periplasm) | (enterobacterial common antigen)x2 undecaprenyl-diphosphate + Undecaprenyl-diphospho N-acetylglucosamine-N-acetylmannosaminuronate-N-acetamido-4,6-dideoxy-D-galactose => (enterobacterial common antigen)x3 undecaprenyl-diphosphate + Undecaprenyl diphosphate + H+ | periplasm | - | - | -
Enterobacterial common antigen polymerase (periplasm) | (enterobacterial common antigen)x3 undecaprenyl-diphosphate + Undecaprenyl-diphospho N-acetylglucosamine-N-acetylmannosaminuronate-N-acetamido-4,6-dideoxy-D-galactose => (enterobacterial common antigen)x4 undecaprenyl-diphosphate + Undecaprenyl diphosphate + H+ | periplasm | - | - | -
Galactosyltransferase I (LPS core synthesis) | Glucosyl-inner core oligosaccharide lipid A + UDPglucose => H+ + Galactosyl-glucosyl-inner core oligosaccharide lipid A + UDP C9H11N2O12P2 | cytosol | - | - | -
Glucosyltransferase III (LPS core synthesis) | Glucosyl-galactosyl-glucosyl-inner core oligosaccharide lipid A + UDPglucose => H+ + Glucosyl-glucosyl-galactosyl-glucosyl-inner core oligosaccharide lipid A + UDP C9H11N2O12P2 | cytosol | - | - | -
LPS heptose kinase I (LPS core synthesis) | ATP C10H12N5O13P3 + Heptosyl-heptosyl-kdo2-lipidA => ADP C10H12N5O10P2 + H+ + Phospho-heptosyl-heptosyl-kdo2-lipidA | cytosol | - | - | -
Heptosyltransferase III (LPS core synthesis) | adphep-LD + Phospho-heptosyl-heptosyl-kdo2-lipidA => ADP C10H12N5O10P2 + H+ + Heptosyl-phospho-heptosyl-heptosyl-kdo2-lipidA | cytosol | - | - | -
LPS heptose kinase II (LPS core synthesis) | ATP C10H12N5O13P3 + Heptosyl-phospho-heptosyl-heptosyl-kdo2-lipidA => ADP C10H12N5O10P2 + Phospho-heptosyl-phospho-heptosyl-heptosyl-kdo2-lipidA + H+ | cytosol | - | - | -
3-deoxy-D-manno-octulosonic acid transferase III (LPS core biosynthesis) | CMP-3-deoxy-D-manno-octulosonate + Phospho-heptosyl-phospho-heptosyl-heptosyl-kdo2-lipidA => H+ + Kdo-phospho-heptosyl-phospho-heptosyl-heptosyl-kdo2-lipidA + CMP C9H12N3O8P | cytosol | - | - | -
Rhamnosyltransferase I (LPS core biosynthesis) | DTDP-L-rhamnose + Kdo-phospho-heptosyl-phospho-heptosyl-heptosyl-kdo2-lipidA => H+ + Inner core oligosaccharide lipid A (E coli) + DTDP C10H13N2O11P2 | cytosol | - | - | -
Heptosyltransferase I (LPS core synthesis) | adphep-LD + KDO(2)-lipid (A) => ADP C10H12N5O10P2 + H+ + Heptosyl-kdo2-lipidA | cytosol | 2.4 | - | -
3-deoxy -D-manno-octulosonic -acid 8-phosphate synthase | D-Arabinose 5-phosphate + H2O + Phosphoenolpyruvate => 3-Deoxy-D-manno-octulosonate 8-phosphate + Phosphate | cytosol | 2.5.1.55 | - | -
3-deoxy-manno-octulosonate-8-phosphatase | H2O + 3-Deoxy-D-manno-octulosonate 8-phosphate => Phosphate + 3-Deoxy-D-manno-2-octulosonate | cytosol | 3.1.3.45 | - | -
3-deoxy-manno-octulosonate cytidylyltransferase | CTP C9H12N3O14P3 + 3-Deoxy-D-manno-2-octulosonate => CMP-3-deoxy-D-manno-octulosonate + Diphosphate | cytosol | 2.7.7.38 | - | -
3-deoxy-D-manno-octulosonic acid transferase | CMP-3-deoxy-D-manno-octulosonate + 2,3,2'3'-Tetrakis(beta-hydroxymyristoyl)-D-glucosaminyl-1,6-beta-D-glucosamine 1,4'-bisphosphate => H+ + KDO-lipid IV(A) + CMP C9H12N3O8P | cytosol | 2.4.99.12 | - | -
3-deoxy-D-manno-octulosonic acid transferase | CMP-3-deoxy-D-manno-octulosonate + KDO-lipid IV(A) => H+ + KDO(2)-lipid IV(A) + CMP C9H12N3O8P | cytosol | 2.4.99.13 | - | -
Endotoxin Synthesis (lauroyl transferase) | Dodecanoyl-ACP (n-C12:0ACP) + KDO(2)-lipid IV(A) => ACP + KDO(2)-lipid IV(A) with laurate | cytosol | 2.3.1.241 | - | -
Endotoxin Synthesis (palmitoleoyl ACP) | Cis-hexadec-9-enoyl-[acyl-carrier protein] (n-C16:1) + KDO(2)-lipid IV(A) => ACP + KDO(2)-lipid IV(A) with palmitoleoyl | cytosol | - | - | -
Core oligosaccharide lipid A:hexadecanoate transferase (n-C16:0) (extracellular membrane) | Core oligosaccharide lipid A + H+ + Hexadecanoate (n-C16:0) => Hepta-acylated core oligosaccharide lipid A (E. coli) + H2O | extraorganism | - | - | -
Lipid A transport via vector (periplasm to extracellular) | KDO(2)-lipid (A) [periplasm] => KDO(2)-lipid (A) [extraorganism] | several | - | - | -
Lipid A:hexadecanoate transferase (n-C16:0) (extracellular membrane) | H+ + Hexadecanoate (n-C16:0) + KDO(2)-lipid (A) => Hepta-acylated KDO(2)-lipid (A) + H2O | extraorganism | - | - | -
O16 antigen (flippase, cytoplasm to periplasm) | O16 antigen undecaprenyl diphosphate [cytosol] => O16 antigen undecaprenyl diphosphate [periplasm] | several | - | - | -
O16 antigen polymerase (periplasm) | (O16 antigen)x2 undecaprenyl diphosphate + O16 antigen undecaprenyl diphosphate => (O16 antigen)x3 undecaprenyl diphosphate + Undecaprenyl diphosphate + H+ | periplasm | - | - | -
O16 antigen polymerase (periplasm) | (O16 antigen)x3 undecaprenyl diphosphate + O16 antigen undecaprenyl diphosphate => Undecaprenyl diphosphate + (O16 antigen)x4 undecaprenyl diphosphate + H+ | periplasm | - | - | -
Galactofuranosyltransferase (LPS O16 antigen biosynthesis) | Glucosyl-O-acetyl-rhamanosyl-N-acetylglucosamyl-undecaprenyl diphosphate + UDP-D-galacto-1,4-furanose => H+ + Galactofuranosyl-glucosyl-O-acetyl-rhamanosyl-N-acetylglucosamyl-undecaprenyl diphosphate + UDP C9H11N2O12P2 | cytosol | - | - | -
Phosphoethanolamine transferase (c-C16:1) | KDO(2)-lipid (A) + Phosphatidylethanolamine (dihexadec-9enoyl, n-C16:1) => 1,2-Diacyl-sn-glycerol (dihexadec-9-enoyl, n-C16:1) + Phosphoethanolamine KDO(2)-lipid (A) | periplasm | - | - | -
Phosphoethanolamine lipid A transport via vector (periplasm to extracellular) | Phosphoethanolamine KDO(2)-lipid (A) [periplasm] => Phosphoethanolamine KDO(2)-lipid (A) [extraorganism] | several | - | - | -
Phosphoethanolamine transferase (c-C16:1) | KDO(2)-lipid (A) + Phosphatidylethanolamine (dioctadec-11-enoyl, n-C18:1) => Phosphoethanolamine KDO(2)-lipid (A) + 1,2-Diacyl-sn-glycerol (dioctadec-11-enoyl, n-C18:1) | periplasm | - | - | -
Sedoheptulose 7-phosphate isomerase | Sedoheptulose 7-phosphate => D-Glycero-D-manno-heptose 7-phosphate | cytosol | 5.3.1.28 | - | -
D-glycero-D-manno-heptose 7-phosphate kinase | ATP C10H12N5O13P3 + D-Glycero-D-manno-heptose 7-phosphate => ADP C10H12N5O10P2 + H+ + D-Glycero-D-manno-heptose 1,7-bisphosphate | cytosol | - | - | -
D-glycero-D-manno-heptose 1,7-bisphosphate phosphatase | D-Glycero-D-manno-heptose 1,7-bisphosphate + H2O => D-Glycero-D-manno-heptose 1-phosphate + Phosphate | cytosol | - | - | -
Tetraacyldisaccharide 4'kinase | ATP C10H12N5O13P3 + Lipid A Disaccharide => ADP C10H12N5O10P2 + 2,3,2'3'-Tetrakis(beta-hydroxymyristoyl)-D-glucosaminyl-1,6-beta-D-glucosamine 1,4'-bisphosphate + H+ | cytosol | 2.7.1.130 | - | -
UDP-glucuronate C-4'' decarboxylase | NAD+ + UDP-D-glucuronate => CO2 + UDP-4-keto-pyranose + NADH | cytosol | 1.1.1.305 | - | -
UDP-4''-ketopentose:UDP-4-amino-4-deoxy-L-arabinose aminotransferase | glu-L + UDP-4-keto-pyranose <=> Uridine 5''-diphospho-{beta}-4-deoxy-4-amino-L-arabinose + 2-Oxoglutarate | cytosol | 2.6.1.87 | - | -
UDP-L-Ara4N formyltransferase | 10-Formyltetrahydrofolate + Uridine 5''-diphospho-{beta}-4-deoxy-4-amino-L-arabinose => H+ + Uridine 5''-diphospho-{beta}-4-deoxy-4-formamido-L-arabinose + 5,6,7,8-Tetrahydrofolate | cytosol | 2.1.2.13 | - | -
UDP-3-O-acetylglucosamine deacetylase | H2O + UDP-3-O-(3-hydroxytetradecanoyl)-N-acetylglucosamine => Acetate + UDP-3-O-(3-hydroxytetradecanoyl)-D-glucosamine | cytosol | 3.5.1.108 | - | -
UDP-3-O-(3-hydroxymyristoyl)glucosamine acyltransferase | (R)-3-Hydroxytetradecanoyl-[acyl-carrier protein] + UDP-3-O-(3-hydroxytetradecanoyl)-D-glucosamine => H+ + UDP-2,3-bis(3-hydroxytetradecanoyl)glucosamine + ACP | cytosol | 2.3.1.191 | - | -

Subsystem: Lipopolysaccharide Biosynthesis / Recycling